melibiose degradation in an organism or community that the file does not name
Subsystem of GCA_001314995.1 (dienerlab/2026_strain_course), a genome-scale metabolic model of an organism or community that the file does not name. It holds 31 reactions and 12 genes.

reaction | equation | compartment | EC | gene rule | PMID
Galactosylglycerol galactohydrolase | H2O + Galactosylglycerol -> Glycerol + Galactose | cytosol | 3.2.1.22 | CP012938_1_2387 or CP012938_1_2463 or CP012938_1_2665 or CP012938_1_2866 or CP012938_1_3105 or CP012938_1_3485 or CP012938_1_3713 or CP012938_1_3745 or CP012938_1_4038 or CP012938_1_4692 or CP012938_1_9 or CP012938_1_945 | -
3-O-alpha-D-Galactosyl-1D-myo-inositol galactohydrolase | H2O + Galactinol -> Galactose + L-Inositol | cytosol | 3.2.1.22 | CP012938_1_2387 or CP012938_1_2463 or CP012938_1_2665 or CP012938_1_2866 or CP012938_1_3105 or CP012938_1_3485 or CP012938_1_3713 or CP012938_1_3745 or CP012938_1_4038 or CP012938_1_4692 or CP012938_1_9 or CP012938_1_945 | -
Epimelibiose galactohydrolase | H2O + Epimelibiose -> Galactose + D-Mannose | cytosol | 3.2.1.22 | CP012938_1_2387 or CP012938_1_2463 or CP012938_1_2665 or CP012938_1_2866 or CP012938_1_3105 or CP012938_1_3485 or CP012938_1_3713 or CP012938_1_3745 or CP012938_1_4038 or CP012938_1_4692 or CP012938_1_9 or CP012938_1_945 | -
Melibiitol galactohydrolase | H2O + Melibiitol -> Galactose + Sorbitol | cytosol | 3.2.1.22 | CP012938_1_2387 or CP012938_1_2463 or CP012938_1_2665 or CP012938_1_2866 or CP012938_1_3105 or CP012938_1_3485 or CP012938_1_3713 or CP012938_1_3745 or CP012938_1_4038 or CP012938_1_4692 or CP012938_1_9 or CP012938_1_945 | -
D-Galactosyl-D-galactosyl-D-glucosyl-N-acylsphingosine | H2O + D-Galactosyl-D-galactosyl-D-glucosyl-N-acylsphingosine -> Galactose + LacCer | cytosol | 3.2.1.22 | CP012938_1_2387 or CP012938_1_2463 or CP012938_1_2665 or CP012938_1_2866 or CP012938_1_3105 or CP012938_1_3485 or CP012938_1_3713 or CP012938_1_3745 or CP012938_1_4038 or CP012938_1_4692 or CP012938_1_9 or CP012938_1_945 | -
a-galactosidase (stachyose) | H2O + Stachyose -> Galactose + Melitose | cytosol | 3.2.1.22 | CP012938_1_2387 or CP012938_1_2463 or CP012938_1_2665 or CP012938_1_2866 or CP012938_1_3105 or CP012938_1_3485 or CP012938_1_3713 or CP012938_1_3745 or CP012938_1_4038 or CP012938_1_4692 or CP012938_1_9 or CP012938_1_945 | -
Raffinose galactohydrolase | H2O + Melitose -> Sucrose + Galactose | cytosol | 3.2.1.22 | CP012938_1_2387 or CP012938_1_2463 or CP012938_1_2665 or CP012938_1_2866 or CP012938_1_3105 or CP012938_1_3485 or CP012938_1_3713 or CP012938_1_3745 or CP012938_1_4038 or CP012938_1_4692 or CP012938_1_9 or CP012938_1_945 | -
Raffinose galactohydrolase | H2O + Melitose -> Sucrose + beta D-Galactose | cytosol | 3.2.1.22 | CP012938_1_2387 or CP012938_1_2463 or CP012938_1_2665 or CP012938_1_2866 or CP012938_1_3105 or CP012938_1_3485 or CP012938_1_3713 or CP012938_1_3745 or CP012938_1_4038 or CP012938_1_4692 or CP012938_1_9 or CP012938_1_945 | -
Raffinose galactohydrolase | H2O + Melitose -> Sucrose + alpha-D-Galactose | cytosol | 3.2.1.22 | CP012938_1_2387 or CP012938_1_2463 or CP012938_1_2665 or CP012938_1_2866 or CP012938_1_3105 or CP012938_1_3485 or CP012938_1_3713 or CP012938_1_3745 or CP012938_1_4038 or CP012938_1_4692 or CP012938_1_9 or CP012938_1_945 | -
alpha-galactosidase, putative / melibiase, putative / alpha-D-galactoside galactohydrolase, putative | H2O + Digalactosylceramide <-> Cerebroside + Galactose | cytosol | 3.2.1.22 | CP012938_1_2387 or CP012938_1_2463 or CP012938_1_2665 or CP012938_1_2866 or CP012938_1_3105 or CP012938_1_3485 or CP012938_1_3713 or CP012938_1_3745 or CP012938_1_4038 or CP012938_1_4692 or CP012938_1_9 or CP012938_1_945 | -
alpha-galactosidase, putative / melibiase, putative / alpha-D-galactoside galactohydrolase, putative | H2O + DGDG <-> Galactose + MGDG | cytosol | 3.2.1.22 | CP012938_1_2387 or CP012938_1_2463 or CP012938_1_2665 or CP012938_1_2866 or CP012938_1_3105 or CP012938_1_3485 or CP012938_1_3713 or CP012938_1_3745 or CP012938_1_4038 or CP012938_1_4692 or CP012938_1_9 or CP012938_1_945 | -
rxn03838 | H2O + Manninotriose -> Galactose + Melibiose | cytosol | 3.2.1.22 | CP012938_1_2387 or CP012938_1_2463 or CP012938_1_2665 or CP012938_1_2866 or CP012938_1_3105 or CP012938_1_3485 or CP012938_1_3713 or CP012938_1_3745 or CP012938_1_4038 or CP012938_1_4692 or CP012938_1_9 or CP012938_1_945 | -
melibiose galactohydrolase | H2O + Melibiose -> D-Glucose + Galactose | cytosol | 3.2.1.22 | CP012938_1_2387 or CP012938_1_2463 or CP012938_1_2665 or CP012938_1_2866 or CP012938_1_3105 or CP012938_1_3485 or CP012938_1_3713 or CP012938_1_3745 or CP012938_1_4038 or CP012938_1_4692 or CP012938_1_9 or CP012938_1_945 | -
alpha-D-galactosidase | H2O + Melibiose -> beta-D-Glucose + alpha-D-Galactose | cytosol | 3.2.1.22 | CP012938_1_2387 or CP012938_1_2463 or CP012938_1_2665 or CP012938_1_2866 or CP012938_1_3105 or CP012938_1_3485 or CP012938_1_3713 or CP012938_1_3745 or CP012938_1_4038 or CP012938_1_4692 or CP012938_1_9 or CP012938_1_945 | -
melibiose galactohydrolase | H2O + Melibiose -> ALPHA-D-GLUCOSE + alpha-D-Galactose | cytosol | 3.2.1.22 | CP012938_1_2387 or CP012938_1_2463 or CP012938_1_2665 or CP012938_1_2866 or CP012938_1_3105 or CP012938_1_3485 or CP012938_1_3713 or CP012938_1_3745 or CP012938_1_4038 or CP012938_1_4692 or CP012938_1_9 or CP012938_1_945 | -
Digalactosylceramide galactohydrolase | H2O + Digalactosylceramide -> Galactose + Cerebroside | cytosol | 3.2.1.22 | CP012938_1_2387 or CP012938_1_2463 or CP012938_1_2665 or CP012938_1_2866 or CP012938_1_3105 or CP012938_1_3485 or CP012938_1_3713 or CP012938_1_3745 or CP012938_1_4038 or CP012938_1_4692 or CP012938_1_9 or CP012938_1_945 | -
Digalactosyl-diacylglycerol galactohydrolase | H2O + DGDG -> Galactose + MGDG | cytosol | 3.2.1.22 | CP012938_1_2387 or CP012938_1_2463 or CP012938_1_2665 or CP012938_1_2866 or CP012938_1_3105 or CP012938_1_3485 or CP012938_1_3713 or CP012938_1_3745 or CP012938_1_4038 or CP012938_1_4692 or CP012938_1_9 or CP012938_1_945 | -
Galactosylglycerol galactohydrolase | H2O + Galactosylglycerol -> Glycerol + beta D-Galactose | cytosol | 3.2.1.22 | CP012938_1_2387 or CP012938_1_2463 or CP012938_1_2665 or CP012938_1_2866 or CP012938_1_3105 or CP012938_1_3485 or CP012938_1_3713 or CP012938_1_3745 or CP012938_1_4038 or CP012938_1_4692 or CP012938_1_9 or CP012938_1_945 | -
Galactosylglycerol galactohydrolase | H2O + Galactosylglycerol -> Glycerol + alpha-D-Galactose | cytosol | 3.2.1.22 | CP012938_1_2387 or CP012938_1_2463 or CP012938_1_2665 or CP012938_1_2866 or CP012938_1_3105 or CP012938_1_3485 or CP012938_1_3713 or CP012938_1_3745 or CP012938_1_4038 or CP012938_1_4692 or CP012938_1_9 or CP012938_1_945 | -
1-alpha-D-Galactosyl-myo-inositol galactohydrolase | H2O + Galactinol -> L-Inositol + beta D-Galactose | cytosol | 3.2.1.22 | CP012938_1_2387 or CP012938_1_2463 or CP012938_1_2665 or CP012938_1_2866 or CP012938_1_3105 or CP012938_1_3485 or CP012938_1_3713 or CP012938_1_3745 or CP012938_1_4038 or CP012938_1_4692 or CP012938_1_9 or CP012938_1_945 | -
1-alpha-D-Galactosyl-myo-inositol galactohydrolase | H2O + Galactinol -> L-Inositol + alpha-D-Galactose | cytosol | 3.2.1.22 | CP012938_1_2387 or CP012938_1_2463 or CP012938_1_2665 or CP012938_1_2866 or CP012938_1_3105 or CP012938_1_3485 or CP012938_1_3713 or CP012938_1_3745 or CP012938_1_4038 or CP012938_1_4692 or CP012938_1_9 or CP012938_1_945 | -
Epimelibiose galactohydrolase | H2O + Epimelibiose -> alpha-D-Galactose + ALPHA-D-MANNOSE | cytosol | 3.2.1.22 | CP012938_1_2387 or CP012938_1_2463 or CP012938_1_2665 or CP012938_1_2866 or CP012938_1_3105 or CP012938_1_3485 or CP012938_1_3713 or CP012938_1_3745 or CP012938_1_4038 or CP012938_1_4692 or CP012938_1_9 or CP012938_1_945 | -
Melibiitol galactohydrolase | H2O + Melibiitol -> Sorbitol + beta D-Galactose | cytosol | 3.2.1.22 | CP012938_1_2387 or CP012938_1_2463 or CP012938_1_2665 or CP012938_1_2866 or CP012938_1_3105 or CP012938_1_3485 or CP012938_1_3713 or CP012938_1_3745 or CP012938_1_4038 or CP012938_1_4692 or CP012938_1_9 or CP012938_1_945 | -
Melibiitol galactohydrolase | H2O + Melibiitol -> Sorbitol + alpha-D-Galactose | cytosol | 3.2.1.22 | CP012938_1_2387 or CP012938_1_2463 or CP012938_1_2665 or CP012938_1_2866 or CP012938_1_3105 or CP012938_1_3485 or CP012938_1_3713 or CP012938_1_3745 or CP012938_1_4038 or CP012938_1_4692 or CP012938_1_9 or CP012938_1_945 | -
R03634 | H2O + Stachyose -> Melitose + beta D-Galactose | cytosol | 3.2.1.22 | CP012938_1_2387 or CP012938_1_2463 or CP012938_1_2665 or CP012938_1_2866 or CP012938_1_3105 or CP012938_1_3485 or CP012938_1_3713 or CP012938_1_3745 or CP012938_1_4038 or CP012938_1_4692 or CP012938_1_9 or CP012938_1_945 | -
R03634 | H2O + Stachyose -> Melitose + alpha-D-Galactose | cytosol | 3.2.1.22 | CP012938_1_2387 or CP012938_1_2463 or CP012938_1_2665 or CP012938_1_2866 or CP012938_1_3105 or CP012938_1_3485 or CP012938_1_3713 or CP012938_1_3745 or CP012938_1_4038 or CP012938_1_4692 or CP012938_1_9 or CP012938_1_945 | -
Digalactosylceramide galactohydrolase | H2O + Digalactosylceramide -> beta D-Galactose + Cerebroside | cytosol | 3.2.1.22 | CP012938_1_2387 or CP012938_1_2463 or CP012938_1_2665 or CP012938_1_2866 or CP012938_1_3105 or CP012938_1_3485 or CP012938_1_3713 or CP012938_1_3745 or CP012938_1_4038 or CP012938_1_4692 or CP012938_1_9 or CP012938_1_945 | -
Digalactosylceramide galactohydrolase | H2O + Digalactosylceramide -> Cerebroside + alpha-D-Galactose | cytosol | 3.2.1.22 | CP012938_1_2387 or CP012938_1_2463 or CP012938_1_2665 or CP012938_1_2866 or CP012938_1_3105 or CP012938_1_3485 or CP012938_1_3713 or CP012938_1_3745 or CP012938_1_4038 or CP012938_1_4692 or CP012938_1_9 or CP012938_1_945 | -
Digalactosyl-diacylglycerol galactohydrolase | H2O + 2,3-Di-O-acyl-1-O-(6-O-alpha-D-galactosyl-beta-D-galactosyl)-D- glycerol -> beta D-Galactose + MGDG | cytosol | 3.2.1.22 | CP012938_1_2387 or CP012938_1_2463 or CP012938_1_2665 or CP012938_1_2866 or CP012938_1_3105 or CP012938_1_3485 or CP012938_1_3713 or CP012938_1_3745 or CP012938_1_4038 or CP012938_1_4692 or CP012938_1_9 or CP012938_1_945 | -
Digalactosyl-diacylglycerol galactohydrolase | H2O + 2,3-Di-O-acyl-1-O-(6-O-alpha-D-galactosyl-beta-D-galactosyl)-D- glycerol -> MGDG + alpha-D-Galactose | cytosol | 3.2.1.22 | CP012938_1_2387 or CP012938_1_2463 or CP012938_1_2665 or CP012938_1_2866 or CP012938_1_3105 or CP012938_1_3485 or CP012938_1_3713 or CP012938_1_3745 or CP012938_1_4038 or CP012938_1_4692 or CP012938_1_9 or CP012938_1_945 | -
R05549 | H2O + Manninotriose -> Melibiose + alpha-D-Galactose | cytosol | 3.2.1.22 | CP012938_1_2387 or CP012938_1_2463 or CP012938_1_2665 or CP012938_1_2866 or CP012938_1_3105 or CP012938_1_3485 or CP012938_1_3713 or CP012938_1_3745 or CP012938_1_4038 or CP012938_1_4692 or CP012938_1_9 or CP012938_1_945 | -

Genes: CP012938_1_2387, CP012938_1_2463, CP012938_1_2665, CP012938_1_2866, CP012938_1_3105, CP012938_1_3485, CP012938_1_3713, CP012938_1_3745, CP012938_1_4038, CP012938_1_4692, CP012938_1_9, CP012938_1_945